Styrene degradation - Nostoc sp. NIES-3756
KEGG pathway non00643
Organism: Nostoc sp. NIES-3756 (Prokaryotes > Bacteria > Cyanobacteriota > Nostoc)
Genes are placed on KEGG's reference pathway by orthology. The organism may not use every step.
Class: Metabolism > Xenobiotics biodegradation and metabolism

Reactions:
- Acrylamide => Acrylic acid. Acrylic acid + Ammonia <=> Acrylamide + H2O (R05551, EC 3.5.1.4). Catalysed by amidase: NOS3756_48450.
- 2-Phenylacetamide => Phenylacetic acid. 2-Phenylacetamide + H2O <=> Phenylacetic acid + Ammonia (R02540, EC 3.5.1.4). Catalysed by amidase: NOS3756_48450.
